Geraniol degradation in Lactiplantibacillus plantarum
Subsystem of Lactobacillus plantarum strain Nizo2726 (Tjmoutinho/Lactobacillus), a genome-scale metabolic model of Lactiplantibacillus plantarum. It holds 4 reactions and 2 genes.
The model file names no subsystems; reactions are grouped by the subsystem or pathway that their identifiers have in BiGG, VMH, KEGG or MetaCyc, so a group may be only a fragment of its pathway.

- H2O + NAD + Geranial <-> NADH + 2 H+ + Geranic acid in the cytosol. rxn07875 (EC 1.2.1.-, 1.2.1.86), encoded by 1590_._206_._peg_._1412.
- 3-Hydroxy-3-(4-methylpent-3-en-1-yl)glutaryl-CoA <-> Acetate + 7-Methyl-3-oxo-6-octenoyl-CoA in the cytosol. 3-hydroxy-3-(4-methylpent-3-en-1-yl)glutaryl-CoA acetate-lyase (7-methyl-3-oxooct-6-enoyl-CoA-forming) (EC 4.1.3.26, 4.1.3.4), encoded by 1590_._206_._peg_._2257.
- H2O + NAD + (R)-(+)-Citronellal <-> NADH + 2 H+ + Citronellate in the cytosol. rxn07876 (EC 1.2.1.-), encoded by 1590_._206_._peg_._1412.
- H2O + NAD + (S)-(-)-Citronellal <-> NADH + 2 H+ + Citronellate in the cytosol. rxn07885 (EC 1.2.1.-), encoded by 1590_._206_._peg_._1412.